Glycerophospholipid metabolism in Firmicutes bacterium CAG:170 (metagenomic species pangenome msp_0361)
Subsystem of Gut microbiome atlas model msp_0361, a genome-scale metabolic model of Firmicutes bacterium CAG:170 (metagenomic species pangenome msp_0361). It holds 17 reactions.
The model file names no subsystems; reactions are grouped by the subsystem or pathway that their identifiers have in BiGG, VMH, KEGG or MetaCyc, so a group may be only a fragment of its pathway.

1. sn-Glycero-3-phosphocholine glycerophosphohydrolase (rxn00758), EC 3.1.4.2, 3.1.4.46
   H2O + Glycerophosphocholine → Glycerol-3-phosphate + Choline  (cytosol)

2. sn-Glycerol-3-phosphate:(acceptor) 2-oxidoreductase (rxn00616), EC 1.1.99.5
   FAD + Glycerol-3-phosphate ⇌ Glycerone-phosphate + FADH2  (cytosol)

3. sn-Glycerol-3-phosphate:NAD+ 2-oxidoreductase (rxn00611), EC 1.1.1.8, 1.1.1.94, 1.1.1.261
   NADH + H+ + Glycerone-phosphate → NAD + Glycerol-3-phosphate  (cytosol)

4. CDPdiacylglycerol:sn-glycerol-3-phosphate 3-phosphatidyltransferase (rxn06045), EC 2.7.8.5
   Glycerol-3-phosphate + CDP-diacylglycerol → CMP + Phosphatidylglycerophosphate  (cytosol)

5. Phosphatidylglycerophosphate phosphohydrolase (rxn06080), EC 3.1.3.27
   H2O + Phosphatidylglycerophosphate → Phosphate + H+ + Phosphatidylglycerol  (cytosol)

6. rxn06081, EC 2.7.8.-
   CDP-diacylglycerol + Phosphatidylglycerol → CMP + Cardiolipin  (cytosol)

7. cardiolipin synthase (rxn07267), EC 2.7.8.-
   2 Phosphatidylglycerol ⇌ Glycerol + Cardiolipin  (cytosol)

8. sn-Glycerol-3-phosphate:NADP+ 2-oxidoreductase (rxn00612), EC 1.1.1.261, 1.1.1.94
   NADPH + H+ + Glycerone-phosphate → NADP + Glycerol-3-phosphate  (cytosol)

9. sn-Glycero-3-phosphoethanolamine glycerophosphohydrolase (rxn01073), EC 3.1.4.2, 3.1.4.46
   H2O + Glycerophosphoethanolamine → Glycerol-3-phosphate + Aminoethanol  (cytosol)

10. CTP:phosphatidate cytidyltransferase (rxn06043), EC 2.7.7.41
   CTP + 1,2-diacyl-sn-glycerol 3-phosphate ⇌ PPi + CDP-diacylglycerol  (cytosol)

11. rxn06233, EC 1.1.1.101
   NADPH + H+ + Acylglycerone phosphate → NADP + 1-Acyl-sn-glycerol 3-phosphate  (cytosol)

12. S-Adenosyl-L-methionine:ethanolamine-phosphate N-methyltransferase (rxn01478), EC 2.1.1.103
   S-Adenosyl-L-methionine + Phosphoethanolamine → S-Adenosyl-homocysteine + H+ + N-Methylethanolamine phosphate  (cytosol)

13. S-Adenosyl-L-methionine:phosphodimethylethanolamine (rxn04682), EC 2.1.1.103
   S-Adenosyl-homocysteine + H+ + Phosphocholine → S-Adenosyl-L-methionine + Phosphodimethylethanolamine  (cytosol)

14. S-Adenosyl-L-methionine:methylethanolamine phosphate (rxn04681), EC 2.1.1.103
   S-Adenosyl-L-methionine + N-Methylethanolamine phosphate → S-Adenosyl-homocysteine + H+ + Phosphodimethylethanolamine  (cytosol)

15. S-Adenosyl-L-methionine:phosphatidyl-N-methylethanolamine (rxn05970), EC 2.1.1.71
   S-Adenosyl-homocysteine + H+ + Lecithin → S-Adenosyl-L-methionine + Phosphatidyl-N-dimethylethanolamine  (cytosol)

16. S-Adenosyl-L-methionine:phosphatidylethanolamine N-methyltransferase (rxn06091), EC 2.1.1.17
   S-Adenosyl-L-methionine + Phosphatidylethanolamine → S-Adenosyl-homocysteine + H+ + Phosphatidyl-N-methylethanolamine  (cytosol)

17. S-Adenosyl-L-methionine:phosphatidyl-N-methylethanolamine (rxn06376), EC 2.1.1.71
   S-Adenosyl-L-methionine + Phosphatidyl-N-methylethanolamine ⇌ S-Adenosyl-homocysteine + Phosphatidyl-N-dimethylethanolamine  (cytosol)